One subsystem of Koduru2022 - Lactobacillus plantarum WCFS1  (mifne/co-cultivation-metabolic-atlas), a genome-scale metabolic model of Lactiplantibacillus plantarum WCFS1: 19 reactions and 18 genes.

1. acetyl-diaminopimelate deacetylase
   N6-Acetyl-LL-2,6-diaminoheptanedioate + H2O + H+ → LL-2,6-Diaminoheptanedioate + Acetate  (cytoplasm)
   Genes: COBRAProtein60 [lp_2263]

2. diaminopimelate epimerase, EC 5.1.1.7
   LL-2,6-Diaminoheptanedioate ⇌ meso-2,6-Diaminoheptanedioate  (cytoplasm)
   Genes: COBRAProtein244 [lp_2185]

3. diaminopimelate decarboxylase, EC 4.1.1.20
   meso-2,6-Diaminoheptanedioate + H+ → CO2 + L-Lysine  (cytoplasm)
   Genes: COBRAProtein243 [lp_1713]

4. UDP-N-acetylmuramoyl-L-alanyl-D-glutamyl-meso-2,6-diaminopimelate synthetase, EC 6.3.2.13
   meso-2,6-Diaminoheptanedioate + ATP + UDP-N-acetylmuramoyl-L-alanyl-D-glutamate → ADP + H+ + Phosphate + UDP-N-acetylmuramoyl-L-alanyl-D-gamma-glutamyl-meso-2,6-diaminopimelate  (cytoplasm)
   Genes: COBRAProtein783 [lp_0977]

5. N6 Acetyl LL 2 6 diaminoheptanedioate amidohydrolase
   H2O + N6-Acetyl-LL-2,6-diaminoheptanedioate ⇌ LL-2,6-Diaminoheptanedioate + Acetate  (cytoplasm)
   Genes: COBRAProtein60 [lp_2263]

6. acetyldiaminopimelate transaminase
   2-Oxoglutarate + N6-Acetyl-LL-2,6-diaminoheptanedioate + H+ ⇌ N-Acetyl-L-2-amino-6-oxopimelate + L-Glutamate  (cytoplasm)

7. apolipoprotein N-acyl transferase
   Acetyl-CoA + H2O + 2,3,4,5-Tetrahydrodipicolinate ⇌ N-Acetyl-L-2-amino-6-oxopimelate + CoA  (cytoplasm)
   Genes: COBRAProtein99 [lp_2264]

8. succinyldiaminopimelate transaminase, EC 2.6.1.17
   2-Oxoglutarate + N-Succinyl-LL-2,6-diaminoheptanedioate ⇌ L-Glutamate + N-Succinyl-2-L-amino-6-oxoheptanedioate  (cytoplasm)
   Genes: COBRAProtein731 [lp_0339]

9. E N-acetyl-L,L-diaminopimelate aminotransferase, EC 2.6.1.-
   2-Oxoglutarate + N6-Acetyl-LL-2,6-diaminoheptanedioate ⇌ L-Glutamate + N-Acetyl-L-2-amino-6-oxopimelate  (cytoplasm)
   Genes: COBRAProtein85 [lp_1280]

10. Acetyl CoA L 2 3 4 5 tetrahydrodipicolinate N2 acetyltransferase, EC 2.3.1.-, 2.3.1.89
   Acetyl-CoA + H2O + 2,3,4,5-Tetrahydrodipicolinate ⇌ CoA + N-Acetyl-L-2-amino-6-oxopimelate  (cytoplasm)
   Genes: COBRAProtein99 [lp_2264]

11. aspartate kinase, EC 2.7.2.4
   L-Aspartate + ATP ⇌ 4-Phospho-L-aspartate + ADP  (cytoplasm)
   Genes: COBRAProtein116 [lp_0979] or COBRAProtein117 [lp_2308]

12. aspartate-semialdehyde dehydrogenase, EC 1.2.1.11
   L-Aspartate 4-semialdehyde + NADP+ + Phosphate ⇌ 4-Phospho-L-aspartate + H+ + NADPH  (cytoplasm)
   Genes: COBRAProtein106 [lp_2570] or COBRAProtein105 [lp_1346]

13. succinyl-diaminopimelate desuccinylase, EC 3.5.1.18
   H2O + N-Succinyl-LL-2,6-diaminoheptanedioate → LL-2,6-Diaminoheptanedioate + Succinate  (cytoplasm)
   Genes: COBRAProtein730 [lp_2855] or COBRAProtein729 [lp_1923]

14. 2,3,4,5-Tetrahydrodipicolinate:NAD+ oxidoreductase
   2,3-Dihydrodipicolinate + H+ + NADH ⇌ NAD+ + 2,3,4,5-Tetrahydrodipicolinate  (cytoplasm)
   Genes: COBRAProtein254 [lp_1874]

15. tetrahydropicolinate succinylase, EC 2.3.1.117
   H2O + Succinyl-CoA + 2,3,4,5-Tetrahydrodipicolinate → CoA + N-Succinyl-2-L-amino-6-oxoheptanedioate  (cytoplasm)
   Genes: COBRAProtein99 [lp_2264]

16. dihydrodipicolinate reductase (NADPH), EC 1.3.1.26
   2,3-Dihydrodipicolinate + H+ + NADPH → NADP+ + 2,3,4,5-Tetrahydrodipicolinate  (cytoplasm)
   Genes: COBRAProtein254 [lp_1874]

17. dihydrodipicolinate synthase
   L-Aspartate 4-semialdehyde + Pyruvate → 2,3-Dihydrodipicolinate + 2 H2O + H+  (cytoplasm)
   Genes: COBRAProtein255 [lp_2123] or COBRAProtein256 [lp_2685]

18. homoserine dehydrogenase (NADPH), EC 1.1.1.3
   L-Homoserine + NADP+ ⇌ L-Aspartate 4-semialdehyde + H+ + NADPH  (cytoplasm)
   Genes: COBRAProtein443 [lp_0571] or COBRAProtein444 [lp_2535]

19. homoserine dehydrogenase (NADH)
   L-Aspartate 4-semialdehyde + H+ + NADH ⇌ L-Homoserine + NAD+  (cytoplasm)
   Genes: COBRAProtein443 [lp_0571]

Subsystem: Lysine biosynthesis